Reactions with no subsystem in an organism or community that the file does not name
Subsystem of AAA027J17Balanced (celawson87/reverseEcology), a genome-scale metabolic model of an organism or community that the file does not name. It holds 8 reactions and 7 genes.

reaction | equation | compartment | EC | gene rule | PMID
rxn03164: UDP-N-acetylmuramoyl-L-alanyl-D-glutamyl-meso-2,6- | ATP + UDP-N-acetylmuramoyl-L-alanyl-D-gamma-glutamyl-meso-2-6-diaminopimelate + Ala-Ala => H+ + Phosphate + ADP + UDP-N-acetylmuramoyl-L-alanyl-D-glutamyl-6-carboxy-L-lysyl-D-alanyl- D-alanine | cytoplasm | 6.3.2.10, 6.3.2.15 | kb|g.236159.CDS.322 | -
rxn05175: Spermidine-ABC transport | H2O [cytoplasm] + ATP [cytoplasm] + Spermidine [extracellular] => H+ [cytoplasm] + Phosphate [cytoplasm] + ADP [cytoplasm] + Spermidine [cytoplasm] | several | 3.6.3.31 | unknown gene and kb|g.236159.CDS.612 and kb|g.236159.CDS.611 and unknown genes and kb|g.236159.CDS.610 | -
rxn00559: D-Mannose-6-phosphate ketol-isomerase | D-mannose-6-phosphate <=> D-fructose-6-phosphate | cytoplasm | 5.3.1.8 | kb|g.236159.CDS.179 | -
rxn05516: cadmium transport out via ABC system | H2O [cytoplasm] + ATP [cytoplasm] + Cd2+ [cytoplasm] => H+ [cytoplasm] + Phosphate [cytoplasm] + ADP [cytoplasm] + Cd2+ [extracellular] | several | 3.6.3.3, 3.6.3.46, 3.A.3.-.- | kb|g.236159.CDS.940 | -
rxn05527: cytosine transport in via proton symport | H+ [extracellular] + Cytosine [extracellular] <=> H+ [cytoplasm] + Cytosine [cytoplasm] | several | - | kb|g.236159.CDS.863 | -
rxn10343: Mercury (Hg+2) ABC transporter | H2O [cytoplasm] + ATP [cytoplasm] + Hg2+ [cytoplasm] => H+ [cytoplasm] + Phosphate [cytoplasm] + ADP [cytoplasm] + Hg2+ [extracellular] | several | - | kb|g.236159.CDS.940 | -
rxn10344: Lead (Pb+2) ABC transporter | H2O [cytoplasm] + ATP [cytoplasm] + Pb [cytoplasm] => H+ [cytoplasm] + Phosphate [cytoplasm] + ADP [cytoplasm] + Pb [extracellular] | several | - | kb|g.236159.CDS.940 | -
rxn05163: Putrescine-ABC transport | H2O [cytoplasm] + ATP [cytoplasm] + Putrescine [extracellular] => H+ [cytoplasm] + Phosphate [cytoplasm] + ADP [cytoplasm] + Putrescine [cytoplasm] | several | 3.6.3.31 | unknown gene and kb|g.236159.CDS.612 and kb|g.236159.CDS.611 and unknown genes and kb|g.236159.CDS.610 | -